One subsystem of Lreu_draft_3_add_metacyc (Lactobacillus_reuteri_MM41A_GEM), a genome-scale metabolic model of Limosilactobacillus reuteri: 30 reactions and 54 genes.
The model file names no subsystems; reactions are grouped by the subsystem or pathway that their identifiers have in BiGG, VMH, KEGG or MetaCyc, so a group may be only a fragment of its pathway.

1. 5-Dehydro-D-gluconate transport via proton symport, reversible (periplasm)
   5-Dehydro-D-gluconate [periplasm] + H+ [periplasm] -> 5-Dehydro-D-gluconate [cytosol] + H+ [cytosol]
   Genes: MBLCLPDI_00884

2. Adenosine transport in via proton symport (periplasm)
   Adenosine [periplasm] + H+ [periplasm] -> Adenosine [cytosol] + H+ [cytosol]
   Genes: MBLCLPDI_00107

3. L-arabinose transport via proton antiport (periplasm)
   L-Arabinose [cytosol] + H+ [periplasm] -> L-Arabinose [periplasm] + H+ [cytosol]
   Genes: MBLCLPDI_01759 or MBLCLPDI_01828 or MBLCLPDI_01950

4. Arginine/agmatine antiport (periplasm)
   Agmatine [cytosol] + L-Arginine [periplasm] -> Agmatine [periplasm] + L-Arginine [cytosol]
   Genes: MBLCLPDI_00497 or MBLCLPDI_01533 or MBLCLPDI_01993

5. L-aspartate transport via ABC system (periplasm), EC 3.6.3.21
   L-Aspartate [periplasm] + ATP [cytosol] + H2O [cytosol] -> ADP [cytosol] + L-Aspartate [cytosol] + H+ [cytosol] + Phosphate [cytosol]
   Genes: MBLCLPDI_01668

6. Aspartate transport via proton symport (2 H) (periplasm)
   L-Aspartate [periplasm] + 2 H+ [periplasm] -> L-Aspartate [cytosol] + 2 H+ [cytosol]
   Genes: MBLCLPDI_01927

7. Beta-alanine transport in via proton symport (periplasm)
   Beta-Alanine [periplasm] + H+ [periplasm] -> Beta-Alanine [cytosol] + H+ [cytosol]
   Genes: MBLCLPDI_00106 or MBLCLPDI_01438

8. Cobinamide transport via ABC system (uptake, periplasm), EC 3.6.3.33
   ATP [cytosol] + Cobinamide [periplasm] + H2O [cytosol] -> ADP [cytosol] + Cobinamide [cytosol] + H+ [cytosol] + Phosphate [cytosol]
   Genes: MBLCLPDI_01119

9. Cob(1)alamin transport via ABC system (periplasm), EC 3.6.3.33
   ATP [cytosol] + Cob(I)alamin [periplasm] + H2O [cytosol] -> ADP [cytosol] + Cob(I)alamin [cytosol] + H+ [cytosol] + Phosphate [cytosol]
   Genes: MBLCLPDI_01119

10. Cellobiose transport via PEPPyr PTS
   Cellobiose [extracellular space] + Phosphoenolpyruvate [cytosol] -> 6-Phospho-beta-D-glucosyl-(1,4)-D-glucose [cytosol] + Pyruvate [cytosol]
   Genes: (((MBLCLPDI_01476 and LLMG_RS02230_missing and LLMG_RS02225_missing and LLMG_RS02240_missing and MBLCLPDI_00506) or (MBLCLPDI_01476 and MBLCLPDI_00506)) or ((MBLCLPDI_01475 and b2715_missing and b2415_missing) or (b1737_missing and b1738_missing and b1736_missing and MBLCLPDI_01475 and b2415_missing))) or ((((lp_3008_missing and lp_3009_missing and lp_3010_missing) or (lp_2780_missing and lp_2781_missing)) and MBLCLPDI_01476 and MBLCLPDI_00506) or (MBLCLPDI_01476 and MBLCLPDI_00506))

11. Citrate transport via succinate antiport (periplasm)
   Citrate [periplasm] + Succinate [cytosol] -> Citrate [cytosol] + Succinate [periplasm]
   Genes: MBLCLPDI_01687

12. L cystine uptake via ABC system periplasm, EC 3.6.3.21
   ATP [cytosol] + L Cystine C6H12N2O4S2 [periplasm] + H2O [cytosol] -> ADP [cytosol] + L Cystine C6H12N2O4S2 [cytosol] + H+ [cytosol] + Phosphate [cytosol]
   Genes: MBLCLPDI_00321 or MBLCLPDI_00322 or MBLCLPDI_00323 or MBLCLPDI_00409 or MBLCLPDI_00565 or MBLCLPDI_00567 or MBLCLPDI_01670 or MBLCLPDI_01671

13. L-cysteine export via ABC system (cytoplasm to periplasm), EC 3.6.3.21
   ATP [cytosol] + L-Cysteine [cytosol] + H2O [cytosol] -> ADP [cytosol] + L-Cysteine [periplasm] + H+ [cytosol] + Phosphate [cytosol]
   Genes: MBLCLPDI_00557 or MBLCLPDI_00558

14. Cytidine transport in via proton symport (periplasm)
   Cytidine [periplasm] + H+ [periplasm] -> Cytidine [cytosol] + H+ [cytosol]
   Genes: MBLCLPDI_00107

15. Deoxyadenosine transport in via proton symport (periplasm)
   Deoxyadenosine [periplasm] + H+ [periplasm] -> Deoxyadenosine [cytosol] + H+ [cytosol]
   Genes: MBLCLPDI_00107

16. M-diaminopimelic acid ABC transport (periplasm)
   Meso-2,6-Diaminoheptanedioate [periplasm] + ATP [cytosol] + H2O [cytosol] -> Meso-2,6-Diaminoheptanedioate [cytosol] + ADP [cytosol] + H+ [cytosol] + Phosphate [cytosol]
   Genes: MBLCLPDI_00321 or MBLCLPDI_00322 or MBLCLPDI_00323 or MBLCLPDI_00409 or MBLCLPDI_00565 or MBLCLPDI_00567 or MBLCLPDI_01670 or MBLCLPDI_01671

17. Deoxycytidine transport in via proton symport (periplasm)
   Deoxycytidine [periplasm] + H+ [periplasm] -> Deoxycytidine [cytosol] + H+ [cytosol]
   Genes: MBLCLPDI_00107

18. Deoxyinosine transport in via proton symport (periplasm)
   Deoxyinosine [periplasm] + H+ [periplasm] -> Deoxyinosine [cytosol] + H+ [cytosol]
   Genes: MBLCLPDI_00107

19. Deoxyuridine transport in via proton symport (periplasm)
   Deoxyuridine [periplasm] + H+ [periplasm] -> Deoxyuridine [cytosol] + H+ [cytosol]
   Genes: MBLCLPDI_00107

20. L-fucose transport via proton symport (periplasm)
   L-Fucose [periplasm] + H+ [periplasm] -> L-Fucose [default] + H+ [cytosol]
   Genes: MBLCLPDI_00447

21. Glycine betaine transport via proton symport (periplasm)
   Glycine betaine [periplasm] + H+ [periplasm] -> Glycine betaine [cytosol] + H+ [cytosol]
   Genes: MBLCLPDI_00174

22. Glutathione export via ABC system (cytoplasm to periplasm)
   ATP [cytosol] + Reduced glutathione [cytosol] + H2O [cytosol] -> ADP [cytosol] + Reduced glutathione [periplasm] + H+ [cytosol] + Phosphate [cytosol]
   Genes: MBLCLPDI_00557 or MBLCLPDI_00558

23. L-idonate transport via proton symport, reversible (periplasm), EC 3.6.3
   H+ [periplasm] + L-Idonate [periplasm] -> H+ [cytosol] + L-Idonate [cytosol]
   Genes: MBLCLPDI_00884

24. Melibiose transport in via symport (periplasm)
   H+ [periplasm] + Melibiose C12H22O11 [periplasm] -> H+ [cytosol] + Melibiose [default]
   Genes: MBLCLPDI_01213 or MBLCLPDI_01924

25. L-methionine S-oxide transport via ABC system (periplasm)
   ATP [cytosol] + H2O [cytosol] + L-Methionine Sulfoxide [periplasm] -> ADP [cytosol] + H+ [cytosol] + L-Methionine Sulfoxide [cytosol] + Phosphate [cytosol]
   Genes: MBLCLPDI_00207 or MBLCLPDI_00208 or MBLCLPDI_00209 or MBLCLPDI_01333 or MBLCLPDI_01607 or MBLCLPDI_01743

26. Manganese (Mn+2) transport in via proton symport (periplasm)
   H+ [periplasm] + Manganese [periplasm] -> H+ [cytosol] + Manganese [cytosol]
   Genes: MBLCLPDI_01713 or MBLCLPDI_02023

27. Oxalate:Formate antiporter (periplasm)
   Formate [cytosol] + Oxalate [periplasm] -> Formate [periplasm] + Oxalate [cytosol]
   Genes: MBLCLPDI_01762

28. L-proline reversible transport via proton symport (periplasm)
   H+ [periplasm] + L-Proline [periplasm] -> H+ [cytosol] + L-Proline [cytosol]
   Genes: MBLCLPDI_00174

29. Urea transport via facilitate diffusion (periplasm)
   Urea CH4N2O [periplasm] -> Urea CH4N2O [cytosol]
   Genes: MBLCLPDI_01908

30. Uridine transport in via proton symport (periplasm)
   H+ [periplasm] + Uridine [periplasm] -> H+ [cytosol] + Uridine [cytosol]
   Genes: MBLCLPDI_00107

Genes: MBLCLPDI_00884, MBLCLPDI_00107, MBLCLPDI_01759, MBLCLPDI_01828, MBLCLPDI_01950, MBLCLPDI_00497, MBLCLPDI_01533, MBLCLPDI_01993, MBLCLPDI_01668, MBLCLPDI_01927, MBLCLPDI_00106, MBLCLPDI_01438, MBLCLPDI_01119, MBLCLPDI_01476, LLMG_RS02230_missing, LLMG_RS02225_missing, LLMG_RS02240_missing, MBLCLPDI_00506, MBLCLPDI_01475, b2715_missing, b2415_missing, b1737_missing, b1738_missing, b1736_missing, lp_3008_missing, lp_3009_missing, lp_3010_missing, lp_2780_missing, lp_2781_missing, MBLCLPDI_01687, MBLCLPDI_00321, MBLCLPDI_00322, MBLCLPDI_00323, MBLCLPDI_00409, MBLCLPDI_00565, MBLCLPDI_00567, MBLCLPDI_01670, MBLCLPDI_01671, MBLCLPDI_00557, MBLCLPDI_00558, MBLCLPDI_00447, MBLCLPDI_00174, MBLCLPDI_01213, MBLCLPDI_01924, MBLCLPDI_00207, MBLCLPDI_00208, MBLCLPDI_00209, MBLCLPDI_01333, MBLCLPDI_01607, MBLCLPDI_01743, MBLCLPDI_01713, MBLCLPDI_02023, MBLCLPDI_01762, MBLCLPDI_01908

Subsystem: Transport, Inner Membrane